allWorkspace (diCenzo-Lab/011_2023_Soybean_FBA), a genome-scale metabolic model of an organism or community that the file does not name: subsystems with one or two reactions
The model file names no subsystems; reactions are grouped by the subsystem or pathway that their identifiers have in BiGG, VMH, KEGG or MetaCyc, so a group may be only a fragment of its pathway.

1. Bacteroid_AACOAR
   Bacteroid 3hbcoa R + Bacteroid_nadp ⇌ Bacteroid_aacoa + 2 Bacteroid_h + Bacteroid_nadph  (cytosol)
   Genes: Bacteroid_bll0225
2. Bacteroid_BDH
   Bacteroid_acac + Bacteroid_h + Bacteroid_nadh ⇌ Bacteroid_bhb + Bacteroid_nad  (cytosol)
   Genes: Bacteroid_blr1488
Subsystem: bja00650

1. Bacteroid_ACACT1r
   2 Bacteroid_accoa ⇌ Bacteroid_aacoa + Bacteroid_coa  (cytosol)
   Genes: Bacteroid_bll0226 or Bacteroid_blr3924
Subsystem: bja00072 bja00280 bja00310 bja00380 bja00620 bja00630 bja00640 bja00650

1. Bacteroid_ACALD
   Bacteroid_acald + Bacteroid_coa + Bacteroid_nad ⇌ Bacteroid_accoa + Bacteroid_h + Bacteroid_nadh  (cytosol)
2. Bacteroid_DMALRED
   Bacteroid_fad + Bacteroid mal L ⇌ Bacteroid_fadh2 + Bacteroid_oaa  (cytosol)
   Genes: Bacteroid_bll0284
Subsystem: bja00620

1. Bacteroid_AGTi
   Bacteroid ala L + Bacteroid_glx ⇌ Bacteroid_gly + Bacteroid_pyr  (cytosol)
   Genes: Bacteroid_bll6037
2. Bacteroid_PYROR
   Bacteroid_h + Bacteroid_nadh + Bacteroid_nh3 + Bacteroid_pyr → Bacteroid ala L + Bacteroid_h2o + Bacteroid_nad  (cytosol)
   Genes: Bacteroid_blr3179
Subsystem: bja00250

1. Bacteroid_COAT1
   Bacteroid_acac + Bacteroid_accoa ⇌ Bacteroid_aacoa + Bacteroid_ac  (cytosol)
   Genes: Bacteroid_bll3461
2. Bacteroid_SUCOAS
   Bacteroid_adp + Bacteroid_pi + Bacteroid_succoa → Bacteroid_atp + Bacteroid_coa + Bacteroid_succ  (cytosol)
   Genes: Bacteroid_bll0453 and Bacteroid_bll0455
Subsystem: bja00640

1. Bacteroid_CYSDS
   Bacteroid cys L + Bacteroid_h2o ⇌ Bacteroid_h2s + Bacteroid_nh3 + Bacteroid_pyr  (cytosol)
   Genes: Bacteroid_bll4445
Subsystem: bja00270

1. Bacteroid_FBAf
   Bacteroid fdp B ⇌ Bacteroid_dhap + Bacteroid_g3p + Bacteroid_h  (cytosol)
   Genes: Bacteroid_bll1521
Subsystem: bja00030 bja00051

1. Bacteroid_NIT
   16 Bacteroid_atp + 8 Bacteroid_fdxrd + 16 Bacteroid_h2o + Bacteroid_n2 → 16 Bacteroid_adp + 8 Bacteroid_fdxox + 2 Bacteroid_fixed + Bacteroid_h2 + 14 Bacteroid_h + 16 Bacteroid_pi  (cytosol)
   Genes: Bacteroid_blr2038 and Bacteroid_blr1773 and Bacteroid_blr1774 and (Bacteroid_blr2767) and Bacteroid_blr2768 and Bacteroid_blr2769 and Bacteroid_bll2759 and (Bacteroid_bll2109 or Bacteroid_bll2757) and Bacteroid_bll2760 and Bacteroid_blr2763 and Bacteroid_blr2764 and Bacteroid_blr2766 and Bacteroid_bsr2765 and (Bacteroid_blr2036) and Bacteroid_bsr2770 and Bacteroid_bsr1757 and Bacteroid_bsr1775 and Bacteroid_blr2037 and Bacteroid_blr1759 and Bacteroid_blr1743 and Bacteroid_blr1745 and Bacteroid_blr1769 and Bacteroid_blr1744 and Bacteroid_blr1746 and Bacteroid_blr1770 and Bacteroid_blr4486 and (Bacteroid_blr1756) and Bacteroid_blr1771 and Bacteroid_blr1747 and Bacteroid_blr1761
2. Bacteroid_FDXNRy
   2 Bacteroid_fdxrd + Bacteroid_h + Bacteroid_nadp ⇌ 2 Bacteroid_fdxox + Bacteroid_nadph  (cytosol)
   Genes: Bacteroid_bll0100
Subsystem: bja00910

1. Bacteroid_GLYD
   Bacteroid_h + Bacteroid_hpyr + Bacteroid_nadh ⇌ Bacteroid glyc R + Bacteroid_nad  (cytosol)
   Genes: Bacteroid_bll6710
Subsystem: bja00630 bja00680

1. Bacteroid_MDH
   Bacteroid mal L + Bacteroid_nad ⇌ Bacteroid_h + Bacteroid_nadh + Bacteroid_oaa  (cytosol)
   Genes: Bacteroid_bll0456
Subsystem: bja00620 bja00630 bja00680 bja00710

1. Bacteroid_MTHFR2
   2 Bacteroid_h + Bacteroid_mlthf + Bacteroid_nadh → Bacteroid_5mthf + Bacteroid_nad  (cytosol)
   Genes: Bacteroid_bll1419
Subsystem: bja00720

1. Bacteroid_PGI
   Bacteroid g6p A ⇌  (cytosol)
   Genes: Bacteroid_blr6758
Subsystem: bja00030 bja00500 bja00520

1. Bacteroid_PYK
   Bacteroid_atp + Bacteroid_pyr → Bacteroid_adp + Bacteroid_h + Bacteroid_pep  (cytosol)
   Genes: Bacteroid_blr7138
Subsystem: bja00230 bja00620 bja00710

1. Bacteroid_RPE
   Bacteroid ru5p D ⇌ Bacteroid xu5p D  (cytosol)
   Genes: Bacteroid_blr5680
Subsystem: bja00040 bja00710

1. Bacteroid_SCYSDS
   Bacteroid cys L + Bacteroid_sufse → Bacteroid ala L + Bacteroid_sufsesh  (cytosol)
Subsystem: bja00780

1. Bacteroid_TPI
   Bacteroid_g3p ⇌ Bacteroid_dhap + Bacteroid_h  (cytosol)
   Genes: Bacteroid_bll4807
Subsystem: bja00051  bja00710

1. Bacteroid_TRDR
   Bacteroid_h + Bacteroid_nadph + Bacteroid_trdox → Bacteroid_nadp + Bacteroid_trdrd  (cytosol)
   Genes: Bacteroid_blr7381
Subsystem: bja00240